AGORA2 Acinetobacter baumannii OIFC137: Naphthalene degradation
Organism: Acinetobacter baumannii OIFC137
4 reactions and 3 genes.

1. salicylate,NADH:oxygen oxidoreductase, EC 1.14.13.1
   4-Hydroxymethylsalicylate + 2 H+ + NADH + O2 => 4-Hydroxymethylcatechol + CO2 + H2O + NAD+  (cytosol)
   Genes: ACIN3137_RS17350 or ACIN3137_RS08825

2. salicylate,NADH:oxygen oxidoreductase, EC 1.14.13.1
   2 H+ + m-Cresotic acid + NADH + O2 => 4-Methylcatechol + CO2 + H2O + NAD+  (cytosol)
   Genes: ACIN3137_RS08825 or ACIN3137_RS17350

3. Acetyl-CoA:acetoacetyl-CoA transferase, alpha subunit (EC 2.8.3.8), EC 2.8.3.-
   Naphthyl-2-methyl-succinic acid + Succinyl-CoA <=> Naphthyl-2-methyl-succinyl-CoA + Succinate  (cytosol)
   Genes: unknown gene and ACIN3137_RS08510

4. salicylate,NADH:oxygen oxidoreductase, EC 1.14.13.1
   3-Methylsalicylate + 2 H+ + NADH + O2 => 3-Methylcatechol + CO2 + H2O + NAD+  (cytosol)
   Genes: ACIN3137_RS08825 or ACIN3137_RS17350